Squalene and cholesterol synthesis in Staphylococcus aureus M1374
Subsystem of AGORA2 Staphylococcus aureus M1374, a genome-scale metabolic model of Staphylococcus aureus M1374, version 2.01. It holds 5 reactions and 5 genes.

reaction | equation | compartment | EC | gene rule | PMID
Hydroxymethylglutaryl CoA synthase | CoA + H+ + Hydroxymethylglutaryl-CoA <-> Acetoacetyl-CoA + Acetyl-CoA + H2O | cytosol | 2.3.3.10 | WWO_RS16500 | -
Mevalonate Kinase (ATP) Cytosol | ATP + (R)-mevalonate -> (R)-5-phosphonatomevalonate(3-) + ADP + H+ | cytosol | - | WWO_RS06765 | -
Phosphomevalonate Kinase, Cytosol | (R)-5-phosphonatomevalonate(3-) + ATP -> (R)-5-Diphosphomevalonate + ADP | cytosol | - | WWO_RS06775 | -
Diphosphomevalonate Decarboxylase, Cytosol | (R)-5-Diphosphomevalonate + ATP -> ADP + CO2 + Isopentenyl diphosphate + phosphate | cytosol | - | WWO_RS06770 | -
Isopentenyl-Diphosphate D-Isomerase | Isopentenyl diphosphate <-> Dimethylallyl diphosphate | cytosol | 5.3.3.2 | WWO_RS15510 | -